One subsystem of Path2Models BMID000000140641, a genome-scale metabolic model of Acinetobacter baumannii MDR-ZJ06: 1 reaction and 1 gene.
The model assigns no subsystems; reactions are grouped by the KEGG pathway of their KEGG reaction, so a group may be only a fragment of its pathway. Arrows are two-way because the pipeline did not curate directions.

- H2O + UDP-D-glucose(2-) + 2 NAD(+) ⇌ 3 H(+) + 2 NADH(2-) + UDP-alpha-D-glucuronate(3-) in the intracellular. UDP-glucose:NAD+ 6-oxidoreductase (EC 1.1.1.22), encoded by ABZJ_00094. KEGG R00286.

Subsystem: Ascorbate and aldarate metabolism